One subsystem of 2702.191 (emmamglass/bacterialvaginosis_interactions), a genome-scale metabolic model of Gardnerella vaginalis: 7 reactions and 7 genes.
The model file names no subsystems; reactions are grouped by the subsystem or pathway that their identifiers have in BiGG, VMH, KEGG or MetaCyc, so a group may be only a fragment of its pathway.
Identifiers like hea:HL652_03140 are KEGG genes, often of other species, which seem to stand in for this genome's matching genes.

reaction | equation | compartment | EC | gene rule | PMID
D-Mannose 6-phosphate 1,6-phosphomutase | D-Mannose1-phosphate <-> D-mannose-6-phosphate | cytosol | 5.4.2.8 | hea:HL652_03140 | -
Mannose-1-Phosphate Guanylyltransferase | GTP + D-Mannose1-phosphate -> GDP-mannose + PPi | cytosol | 2.7.7.13 | ful:C4N20_04100 | -
ATP:D-fructose 6-phosphotransferase | ATP + D-Fructose <-> 6-O-phosphonato-beta-D-fructofuranose + ADP + H+ | cytosol | 2.7.1.1, 2.7.1.4 | gvh:HMPREF9231_0350 | -
L-Fuculose-1-Phosphate Lactaldehyde-Lyase | L-Fuculose1-phosphate <-> L-Lactaldehyde + Glycerone-phosphate | cytosol | 4.1.2.17 | rpne:NCTC8284_00979 | -
D-Fructose 1-phosphate D-glyceraldehyde-3-phosphate-lyase | D-fructose-1-phosphate <-> D-Glyceraldehyde + Glycerone-phosphate | cytosol | 4.1.2.13 | gvh:HMPREF9231_1338 | -
L-Fuconate hydro-lyase | L-Fuconate -> 2-Dehydro-3-deoxy-L-fuconate + H2O | cytosol | 4.2.1.68 | gvh:HMPREF9231_0870 | -
L-fucose:NAD+ 1-oxidoreductase | L-Fucose + NAD <-> L-Fucono-1,5-lactone + NADH + H+ | cytosol | 1.1.1.122 | gvg:HMPREF0421_20694 | -

Genes: hea:HL652_03140, ful:C4N20_04100, gvh:HMPREF9231_0350, rpne:NCTC8284_00979, gvh:HMPREF9231_0870, gvg:HMPREF0421_20694, gvh:HMPREF9231_1338

Subsystem: Fructose and mannose metabolism